One subsystem of 1496.5990.PATRIC.KEGGprot.bhi (csbl/cdifficile_diet_interactions), a genome-scale metabolic model of an organism or community that the file does not name: 5 reactions and 13 genes.
The model file names no subsystems; reactions are grouped by the subsystem or pathway that their identifiers have in BiGG, VMH, KEGG or MetaCyc, so a group may be only a fragment of its pathway.
Identifiers like pbk:Back11_08380 are KEGG genes, often of other species, which seem to stand in for this genome's matching genes.

- L-Galactose + NAD ⇌ L-Galactono-1,4-lactone + NADH + H+ in the cytosol. L-Galactose:Nad+ 1-Oxidoreductase (EC 1.1.1.122, 1.1.1.316), encoded by pbk:Back11_08380 or rxy:Rxyl_3006.
- L-Ascorbate + Protein N-pros-phosphohistidine ⇌ L-Ascorbate 6-phosphate + Protein histidine in the cytosol. rxn07486 (EC 2.7.1.69), encoded by stb:SGPB_1907 or blh:BaLi_c05120 or pih:UB51_09680 or jpo:G7058_03720 or cdf:CD630_36290 or crn:CAR_c15250 or cdf:CD630_36300 or dpm:FNV33_02195 or bcir:C2I06_15950.
- Glucurone + 2 H2O + NAD ⇌ D-Glucarate + NADH + 3 H+ in the cytosol. D-Glucuronolactone:NAD+ oxidoreductase (EC 1.2.1.3), encoded by cdc:CD196_2070.
- 5-Dehydro-4-deoxy-D-glucarate ⇌ Pyruvate + Tartronate semialdehyde in the cytosol. 5-Dehydro-4-deoxy-D-glucarate tartronate-semialdehyde-lyase (EC 4.1.2.20), encoded by cdc:CD196_1881.
- Pyruvate + Tartronate semialdehyde ⇌ 2-Dehydro-3-deoxy-D-glucarate in the cytosol. rxn02346 (EC 4.1.2.20), encoded by cdc:CD196_1881.

Genes: pbk:Back11_08380, rxy:Rxyl_3006, stb:SGPB_1907, blh:BaLi_c05120, pih:UB51_09680, jpo:G7058_03720, cdf:CD630_36290, crn:CAR_c15250, cdf:CD630_36300, dpm:FNV33_02195, bcir:C2I06_15950, cdc:CD196_2070, cdc:CD196_1881

Subsystem: Ascorbate and aldarate metabolism